# Cardiolipin Biosynthesis CL(16:0/22:5(7Z,10Z,13Z,16Z,19Z)/18:0/18:0) (SMP0068855, PW069868)

Organism: Mus musculus
Category: Metabolic

## Steps
1. NADH + Dihydroxyacetone phosphate + Hydrogen Ion => NAD + Glycerol 3-phosphate; catalysed by Glycerol-3-phosphate dehydrogenase [NAD(+)], cytoplasmic (Gpd1)
2. Palmityl-CoA + Glycerol 3-phosphate => Coenzyme A + LPA(16:0/0:0); catalysed by Glycerol-3-phosphate acyltransferase 1, mitochondrial (Gpam)
3. Clupanodonoyl-CoA + LPA(16:0/0:0) => Coenzyme A + PA(16:0/22:5(7Z,10Z,13Z,16Z,19Z)); catalysed by 1-acyl-sn-glycerol-3-phosphate acyltransferase epsilon (Agpat5)
4. Transport: PA(16:0/22:5(7Z,10Z,13Z,16Z,19Z)) [Mitochondrial Outer Membrane] => PA(16:0/22:5(7Z,10Z,13Z,16Z,19Z)) [Mitochondrial Inner Membrane]
5. PA(16:0/22:5(7Z,10Z,13Z,16Z,19Z)) + Cytidine triphosphate => CDP-DG(16:0/22:5(7Z,10Z,13Z,16Z,19Z)) + Pyrophosphate; catalysed by Phosphatidate cytidylyltransferase 2 (Cds2); EC 2.7.7.41
6. CDP-DG(16:0/22:5(7Z,10Z,13Z,16Z,19Z)) + Glycerol 3-phosphate => Cytidine monophosphate + PGP(16:0/22:5(7Z,10Z,13Z,16Z,19Z)); catalysed by CDP-diacylglycerol--glycerol-3-phosphate 3-phosphatidyltransferase, mitochondrial (Pgs1); EC 2.7.8.5
7. Water + PGP(16:0/22:5(7Z,10Z,13Z,16Z,19Z)) => PG(16:0/22:5(7Z,10Z,13Z,16Z,19Z)) + Phosphate; catalysed by Phosphatidylglycerophosphatase and protein-tyrosine phosphatase 1 (Ptpmt1)
8. PG(16:0/22:5(7Z,10Z,13Z,16Z,19Z)) + CDP-DG(18:0/18:0) => Cytidine monophosphate + CL(16:0/22:5(7Z,10Z,13Z,16Z,19Z)/18:0/18:0); catalysed by Cardiolipin synthase (CMP-forming) (Crls1)

## Linked pathways
Glycolysis via Dihydroxyacetone phosphate

## Proteins
Glycerol-3-phosphate acyltransferase 1, mitochondrial (Gpam, Q61586); Phosphatidylglycerophosphatase and protein-tyrosine phosphatase 1 (Ptpmt1, Q66GT5); CDP-diacylglycerol--glycerol-3-phosphate 3-phosphatidyltransferase, mitochondrial (Pgs1, Q8BHF7); Phosphatidate cytidylyltransferase 2 (Cds2, Q99L43); 1-acyl-sn-glycerol-3-phosphate acyltransferase epsilon (Agpat5, Q9D1E8); Cardiolipin synthase (CMP-forming) (Crls1, Q80ZM8); Glycerol-3-phosphate dehydrogenase [NAD(+)], cytoplasmic (Gpd1, P13707)

## Metabolites
CDP-DG(16:0/22:5(7Z,10Z,13Z,16Z,19Z)); CDP-DG(18:0/18:0); CL(16:0/22:5(7Z,10Z,13Z,16Z,19Z)/18:0/18:0); Clupanodonoyl-CoA; Coenzyme A; Cytidine monophosphate; Cytidine triphosphate; Dihydroxyacetone phosphate; Glycerol 3-phosphate; Hydrogen Ion; LPA(16:0/0:0); NAD; NADH; PA(16:0/22:5(7Z,10Z,13Z,16Z,19Z)); PG(16:0/22:5(7Z,10Z,13Z,16Z,19Z)); PGP(16:0/22:5(7Z,10Z,13Z,16Z,19Z)); Palmityl-CoA; Phosphate; Pyrophosphate; Water

## Summary
Cardiolipin (CL) is an important component of the inner mitochondrial membrane where it constitutes about 20% of the total lipid composition. It is essential for the optimal function of numerous enzymes that are involved in mitochondrial energy metabolism (Wikipedia). Cardiolipin biosynthesis occurs mainly in the mitochondria, but there also exists an alternative synthesis route for CDP-diacylglycerol that takes place in the endoplasmic reticulum. This second route may supplement this pathway. All membrane-localized enzymes are coloured dark green in the image. First, dihydroxyacetone phosphate (or glycerone phosphate) from glycolysis is used by the cytosolic enzyme glycerol-3-phosphate dehydrogenase [NAD(+)] to synthesize sn-glycerol 3-phosphate. Second, the mitochondrial outer membrane enzyme glycerol-3-phosphate acyltransferase esterifies an acyl-group to the sn-1 position of sn-glycerol 3-phosphate to form 1-acyl-sn-glycerol 3-phosphate (lysophosphatidic acid or LPA). Third, the enzyme 1-acyl-sn-glycerol-3-phosphate acyltransferase converts LPA into phosphatidic acid (PA or 1,2-diacyl-sn-glycerol 3-phosphate) by esterifying an acyl-group to the sn-2 position of the glycerol backbone. PA is then transferred to the inner mitochondrial membrane to continue cardiolipin synthesis. Fourth, magnesium-dependent phosphatidate cytidylyltransferase catalyzes the conversion of PA into CDP-diacylglycerol. Fifth, CDP-diacylglycerol--glycerol-3-phosphate 3-phosphatidyltransferase synthesizes phosphatidylglycerophosphate (PGP). Sixth, phosphatidylglycerophosphatase and protein-tyrosine phosphatase dephosphorylates PGP to form phosphatidylglycerol (PG). Last, cardiolipin synthase catalyzes the synthesis of cardiolipin by transferring a phosphatidyl group from a second CDP-diacylglycerol to PG. It requires a divalent metal cation cofactor.